Reactions with no subsystem in an organism or community that the file does not name (part 17 of 22)
Subsystem of iFX1172 (FengxuSysbio/eciFX1172), a genome-scale metabolic model of an organism or community that the file does not name. It holds 3218 reactions and 664 genes.

- (R)-3-Hydroxyisononanoyl-[acyl-carrier protein] + Nicotinamide adenine dinucleotide phosphate → 3-Oxoisononanoyl-[acyl-carrier protein] + H+ + Nicotinamide adenine dinucleotide phosphate - reduced in the cytoplasm. 3OARi90_reverse_num6 (EC 1.1.1.100), encoded by GA0070618_5042.
- 3-Oxoisononanoyl-[acyl-carrier protein] + H+ + Nicotinamide adenine dinucleotide phosphate - reduced → (R)-3-Hydroxyisononanoyl-[acyl-carrier protein] + Nicotinamide adenine dinucleotide phosphate in the cytoplasm. 3-oxoacyl-[acyl-carrier-protein] reductase (iso-C9:0) (EC 1.1.1.100), encoded by GA0070618_5057. Included by getModelFromHomology
- (R)-3-Hydroxyisononanoyl-[acyl-carrier protein] + Nicotinamide adenine dinucleotide phosphate → 3-Oxoisononanoyl-[acyl-carrier protein] + H+ + Nicotinamide adenine dinucleotide phosphate - reduced in the cytoplasm. 3OARi90_reverse_num7 (EC 1.1.1.100), encoded by GA0070618_5057.
- H+ + Isoheptanoyl-ACP (iso-C7:0ACP) + Malonyl-[acyl-carrier protein] → 3-Oxoisononanoyl-[acyl-carrier protein] + acyl carrier protein + CO2 in the cytoplasm. 3-oxoacyl-[acyl-carrier-protein] synthase (iso-C9:0) (EC 2.3.1.179), encoded by GA0070618_5558. Included by getModelFromHomology
- H+ + Nicotinamide adenine dinucleotide phosphate - reduced + trans-isohep-2-enoyl-[acyl-carrier protein] → Isoheptanoyl-ACP (iso-C7:0ACP) + Nicotinamide adenine dinucleotide phosphate in the cytoplasm. enoyl-[acyl-carrier-protein] reductase (NADPH) (iso-C7:0) (EC 1.3.1.10), encoded by GA0070618_4137. Included by getModelFromHomology
- (R)-3-Hydroxyisoheptanoyl-[acyl-carrier protein] + Nicotinamide adenine dinucleotide phosphate → 3-Oxoisoheptanoyl-[acyl-carrier protein] + H+ + Nicotinamide adenine dinucleotide phosphate - reduced in the cytoplasm. 3OARi70_reverse_num1 (EC 1.1.1.100), encoded by GA0070618_1814.
- 3-Oxoisoheptanoyl-[acyl-carrier protein] + H+ + Nicotinamide adenine dinucleotide phosphate - reduced → (R)-3-Hydroxyisoheptanoyl-[acyl-carrier protein] + Nicotinamide adenine dinucleotide phosphate in the cytoplasm. 3-oxoacyl-[acyl-carrier-protein] reductase (iso-C7:0) (EC 1.1.1.100), encoded by GA0070618_2266. Included by getModelFromHomology
- (R)-3-Hydroxyisoheptanoyl-[acyl-carrier protein] + Nicotinamide adenine dinucleotide phosphate → 3-Oxoisoheptanoyl-[acyl-carrier protein] + H+ + Nicotinamide adenine dinucleotide phosphate - reduced in the cytoplasm. 3OARi70_reverse_num2 (EC 1.1.1.100), encoded by GA0070618_2266.
- 3-Oxoisoheptanoyl-[acyl-carrier protein] + H+ + Nicotinamide adenine dinucleotide phosphate - reduced → (R)-3-Hydroxyisoheptanoyl-[acyl-carrier protein] + Nicotinamide adenine dinucleotide phosphate in the cytoplasm. 3-oxoacyl-[acyl-carrier-protein] reductase (iso-C7:0) (EC 1.1.1.100), encoded by GA0070618_3171. Included by getModelFromHomology
- (R)-3-Hydroxyisoheptanoyl-[acyl-carrier protein] + Nicotinamide adenine dinucleotide phosphate → 3-Oxoisoheptanoyl-[acyl-carrier protein] + H+ + Nicotinamide adenine dinucleotide phosphate - reduced in the cytoplasm. 3OARi70_reverse_num3 (EC 1.1.1.100), encoded by GA0070618_3171.
- 3-Oxoisoheptanoyl-[acyl-carrier protein] + H+ + Nicotinamide adenine dinucleotide phosphate - reduced → (R)-3-Hydroxyisoheptanoyl-[acyl-carrier protein] + Nicotinamide adenine dinucleotide phosphate in the cytoplasm. 3-oxoacyl-[acyl-carrier-protein] reductase (iso-C7:0) (EC 1.1.1.100), encoded by GA0070618_4096. Included by getModelFromHomology
- (R)-3-Hydroxyisoheptanoyl-[acyl-carrier protein] + Nicotinamide adenine dinucleotide phosphate → 3-Oxoisoheptanoyl-[acyl-carrier protein] + H+ + Nicotinamide adenine dinucleotide phosphate - reduced in the cytoplasm. 3OARi70_reverse_num4 (EC 1.1.1.100), encoded by GA0070618_4096.
- 3-Oxoisoheptanoyl-[acyl-carrier protein] + H+ + Nicotinamide adenine dinucleotide phosphate - reduced → (R)-3-Hydroxyisoheptanoyl-[acyl-carrier protein] + Nicotinamide adenine dinucleotide phosphate in the cytoplasm. 3-oxoacyl-[acyl-carrier-protein] reductase (iso-C7:0) (EC 1.1.1.100), encoded by GA0070618_4136. Included by getModelFromHomology
- (R)-3-Hydroxyisoheptanoyl-[acyl-carrier protein] + Nicotinamide adenine dinucleotide phosphate → 3-Oxoisoheptanoyl-[acyl-carrier protein] + H+ + Nicotinamide adenine dinucleotide phosphate - reduced in the cytoplasm. 3OARi70_reverse_num5 (EC 1.1.1.100), encoded by GA0070618_4136.
- 3-Oxoisoheptanoyl-[acyl-carrier protein] + H+ + Nicotinamide adenine dinucleotide phosphate - reduced → (R)-3-Hydroxyisoheptanoyl-[acyl-carrier protein] + Nicotinamide adenine dinucleotide phosphate in the cytoplasm. 3-oxoacyl-[acyl-carrier-protein] reductase (iso-C7:0) (EC 1.1.1.100), encoded by GA0070618_5042. Included by getModelFromHomology
- (R)-3-Hydroxyisoheptanoyl-[acyl-carrier protein] + Nicotinamide adenine dinucleotide phosphate → 3-Oxoisoheptanoyl-[acyl-carrier protein] + H+ + Nicotinamide adenine dinucleotide phosphate - reduced in the cytoplasm. 3OARi70_reverse_num6 (EC 1.1.1.100), encoded by GA0070618_5042.
- 3-Oxoisoheptanoyl-[acyl-carrier protein] + H+ + Nicotinamide adenine dinucleotide phosphate - reduced → (R)-3-Hydroxyisoheptanoyl-[acyl-carrier protein] + Nicotinamide adenine dinucleotide phosphate in the cytoplasm. 3-oxoacyl-[acyl-carrier-protein] reductase (iso-C7:0) (EC 1.1.1.100), encoded by GA0070618_5057. Included by getModelFromHomology
- (R)-3-Hydroxyisoheptanoyl-[acyl-carrier protein] + Nicotinamide adenine dinucleotide phosphate → 3-Oxoisoheptanoyl-[acyl-carrier protein] + H+ + Nicotinamide adenine dinucleotide phosphate - reduced in the cytoplasm. 3OARi70_reverse_num7 (EC 1.1.1.100), encoded by GA0070618_5057.
- L-4-Hydroxyglutamate semialdehyde + H2O + Nicotinamide adenine dinucleotide → L-erythro-4-Hydroxyglutamate + 2 H+ + Nicotinamide adenine dinucleotide - reduced in the cytoplasm. L-4-hydroxyglutamate semialdehyde dehydrogenase (EC 1.2.1.88), encoded by GA0070618_2600. Included by getModelFromHomology
- H2O + O-Phospho-4-hydroxy-L-threonine → 4-Hydroxy-L-threonine + Phosphate in the cytoplasm. 4-Hydroxy-L-threonine synthase (EC 4.2.3.1), encoded by GA0070618_2597. Included by getModelFromHomology
- ATP + Coenzyme A + 4-hydroxybutanoate → 4-hydroxybutanoyl-CoA + ADP + Phosphate in the cytoplasm. 4-hydroxybutyrate:CoA ligase (ADP-forming), encoded by GA0070618_0375. Included by getModelFromHomology
- (3E,5R)-5-carboxy-2-oxohept-3-enedioate + H+ → (2Z,4Z)-2-hydroxyhepta-2,4-dienedioate + CO2 in the cytoplasm. 5-oxopent-3-ene-1,2,5-tricarboxylate carboxy-lyase, encoded by GA0070618_0594. Included by getModelFromHomology
- (2Z,4Z)-2-hydroxyhepta-2,4-dienedioate → (4Z)-2-oxohept-4-enedioate in the cytoplasm. 2-oxohept-3-enedioate isomerase, encoded by GA0070618_0594. Included by getModelFromHomology
- (4Z)-2-oxohept-4-enedioate → (2Z,4Z)-2-hydroxyhepta-2,4-dienedioate in the cytoplasm. 2OH3EDISO_reverse, encoded by GA0070618_0594.
- 1,4-alpha-D-glucan → Maltohexaose in the extracellular. alpha-amylase, encoded by GA0070618_4122. Included by getModelFromHomology
- H2O + Maltohexaose → D-Glucose + Maltopentaose in the extracellular. Maltodextrin glucosidase (maltohexaose), encoded by GA0070618_3616. Included by getModelFromHomology
- H2O + Maltopentaose → D-Glucose + Maltotetraose in the extracellular. Maltodextrin glucosidase (maltopentaose), encoded by GA0070618_3616. Included by getModelFromHomology
- H2O + Maltotetraose → D-Glucose + Maltotriose in the extracellular. Maltodextrin glucosidase (maltotetraose), encoded by GA0070618_3616. Included by getModelFromHomology
- H2O + Maltotriose → D-Glucose + Maltose in the extracellular. Maltodextrin glucosidase (maltotriose), encoded by GA0070618_3616. Included by getModelFromHomology
- H2O + Maltotriose → D-Glucose + Maltose in the extracellular. Maltodextrin glucosidase (maltotriose), encoded by GA0070618_5505. Included by getModelFromHomology
- H2O + Maltotetraose → D-Glucose + Maltotriose in the extracellular. Maltodextrin glucosidase (maltotetraose), encoded by GA0070618_5505. Included by getModelFromHomology
- H2O + Maltopentaose → D-Glucose + Maltotetraose in the extracellular. Maltodextrin glucosidase (maltopentaose), encoded by GA0070618_5505. Included by getModelFromHomology
- H2O + Maltohexaose → D-Glucose + Maltopentaose in the extracellular. Maltodextrin glucosidase (maltohexaose), encoded by GA0070618_5505. Included by getModelFromHomology
- ACETOIN + Coenzyme A + Nicotinamide adenine dinucleotide → Acetaldehyde + Acetyl-CoA + H+ + Nicotinamide adenine dinucleotide - reduced in the cytoplasm. acetoin dehydrogenase (EC 2.3.1.190), encoded by GA0070618_3770. Included by getModelFromHomology
- H2O + N-acetyl-L-citrulline → Acetate + L-Citrulline in the cytoplasm. acetylcitrulline deacetylase (EC 3.5.1.16), encoded by GA0070618_6126. Included by getModelFromHomology
- apoprotein [acyl carrier protein] (CDA) + Coenzyme A → acyl carrier protein (specific to CDA) + H+ + Adenosine 3',5'-bisphosphate in the cytoplasm. acyl-carrier protein synthase (calcium-dependent antibiotics) (EC 2.7.8.7), encoded by GA0070618_4935. Included by getModelFromHomology
- 1-dodecanoyl-sn-glycerol 3-phosphate + Dodecanoyl-[acyl-carrier protein] → acyl carrier protein + 1,2-didodecanoyl-sn-glycerol 3-phosphate in the cytoplasm. 1-tetradecanoyl-sn-glycerol 3-phosphate O-acyltransferase (n-C12:0) (EC 2.3.1.51), encoded by GA0070618_3329. Included by getModelFromHomology
- 1-tetradecanoyl-sn-glycerol 3-phosphate + Tetradecanoyl-[acp] → acyl carrier protein + 1,2-ditetradecanoyl-sn-glycerol 3-phosphate in the cytoplasm. 1-tetradecanoyl-sn-glycerol 3-phosphate O-acyltransferase (n-C14:0) (EC 2.3.1.51), encoded by GA0070618_3329. Included by getModelFromHomology
- 1-tetradec-7-enoyl-sn-glycerol 3-phosphate + cis-tetradec-7-enoyl-[acyl-carrier protein] (n-C14:1) → acyl carrier protein + 1,2-ditetradec-7-enoyl-sn-glycerol 3-phosphate in the cytoplasm. 1-tetradec-7-enoyl-sn-glycerol 3-phosphate O-acyltransferase (n-C14:1) (EC 2.3.1.51), encoded by GA0070618_3329. Included by getModelFromHomology
- 1-hexadecanoyl-sn-glycerol 3-phosphate + Hexadecanoyl-[acp] → acyl carrier protein + 1,2-dihexadecanoyl-sn-glycerol 3-phosphate in the cytoplasm. 1-hexadecanoyl-sn-glycerol 3-phosphate O-acyltransferase (n-C16:0) (EC 2.3.1.51), encoded by GA0070618_3329. Included by getModelFromHomology
- 1-hexadec-9-enoyl-sn-glycerol 3-phosphate + cis-hexadec-9-enoyl-[acyl-carrier protein] (n-C16:1) → acyl carrier protein + 1,2-dihexadec-9-enoyl-sn-glycerol 3-phosphate in the cytoplasm. 1-hexadec-7-enoyl-sn-glycerol 3-phosphate O-acyltransferase (n-C16:1) (EC 2.3.1.51), encoded by GA0070618_3329. Included by getModelFromHomology
- 1-octadecanoyl-sn-glycerol 3-phosphate + Octadecanoyl-ACP (n-C18:0ACP) → acyl carrier protein + 1,2-dioctadecanoyl-sn-glycerol 3-phosphate in the cytoplasm. 1-octadecanoyl-sn-glycerol 3-phosphate O-acyltransferase (n-C18:0) (EC 2.3.1.51), encoded by GA0070618_3329. Included by getModelFromHomology
- 1-octadec-11-enoyl-sn-glycerol 3-phosphate + cis-octadec-11-enoyl-[acyl-carrier protein] (n-C18:1) → acyl carrier protein + 1,2-dioctadec-11-enoyl-sn-glycerol 3-phosphate in the cytoplasm. 1-octadec-7-enoyl-sn-glycerol 3-phosphate O-acyltransferase (n-C18:1) (EC 2.3.1.51), encoded by GA0070618_3329. Included by getModelFromHomology
- 2-Amino-4-hydroxy-6-(erythro-1,2,3-trihydroxypropyl)dihydropteridine triphosphate + 3 H2O → Dihydroneopterin + 2 H+ + 3 Phosphate in the cytoplasm. alkaline phosphatase (Dihydroneopterin) (EC 3.1.3.1), encoded by GA0070618_1386. Included by getModelFromHomology
- H2O + Nicotinamide adenine dinucleotide + Phenylacetaldehyde → 2 H+ + Nicotinamide adenine dinucleotide - reduced + Phenylacetic acid in the cytoplasm. aldehyde dehydrogenase (phenylacetaldehyde, NAD) (EC 1.2.1.39), encoded by GA0070618_1176. Included by getModelFromHomology
- 6-Aminopenicillanate + Phenylacetic acid → H2O + Penicillin G in the cytoplasm. PENAM_reverse_num1 (EC 3.5.1.11), encoded by GA0070618_1434.
- H2O + Penicillin G → 6-Aminopenicillanate + Phenylacetic acid in the cytoplasm. Penicillin amidohydrolase (EC 3.5.1.11), encoded by GA0070618_1434. Included by getModelFromHomology
- 6-Aminopenicillanate + Phenylacetic acid → H2O + Penicillin G in the cytoplasm. PENAM_reverse_num2 (EC 3.5.1.11), encoded by GA0070618_4322.
- H2O + Penicillin G → 6-Aminopenicillanate + Phenylacetic acid in the cytoplasm. Penicillin amidohydrolase (EC 3.5.1.11), encoded by GA0070618_4322. Included by getModelFromHomology
- H2O + L-Prolinylglycine → Glycine + L-Proline in the cytoplasm. aminopeptidase (pro-gly) (EC 3.4.11.2), encoded by GA0070618_3379. Included by getModelFromHomology
- ATP + H+ + L-Proline → Diphosphate + L-prolyl-AMP in the cytoplasm. L-prolyladenylate synthase, encoded by GA0070618_3619. Included by getModelFromHomology
- peptidyl carrier protein (redO) + L-prolyl-AMP → AMP + H+ + L-prolyl-[peptidyl carrier protein] (redO) in the cytoplasm. L-prolyladenylate-PCP transaminoacylase, encoded by redO. Added via addRxnsGenesMets()
- 2 Flavin adenine dinucleotide oxidized + L-prolyl-[peptidyl carrier protein] (redO) → 2 Flavin adenine dinucleotide reduced + H+ + L-pyrrolyl-[peptidyl carrier protein] (redO) in the cytoplasm. L-prolyl-RedO oxidase, encoded by GA0070618_3620. Included by getModelFromHomology
- L-arabinono-1,4-lactone + H2O → L-arabinonate + H+ in the cytoplasm. L-arabinolactonase (EC 3.1.1.15), encoded by GA0070618_5627. Included by getModelFromHomology
- L-arabinonate → 2-dehydro-3-deoxy-L-arabinonate + H2O in the cytoplasm. L-arabinonate dehydratase;L-arabonate dehydratase (EC 4.2.1.25), encoded by GA0070618_5613. Included by getModelFromHomology
- ATP + Biotin + H+ → Biotinyl-5'-AMP + Diphosphate in the cytoplasm. biotin-[acetyl-CoA-carboxylase] ligase (EC 6.3.4.15), encoded by GA0070618_1138. Included by getModelFromHomology
- H+ + phenylglyoxylate → benzaldehyde + CO2 in the cytoplasm. benzoylformate carboxy-lyase (EC 4.1.1.7), encoded by GA0070618_0926. Included by getModelFromHomology
- benzaldehyde + H+ + Nicotinamide adenine dinucleotide - reduced → benzylalcohol + Nicotinamide adenine dinucleotide in the cytoplasm. BZALDH_reverse (EC 1.1.1.90), encoded by GA0070618_5401.
- Cellobiose + H2O → 2 D-Glucose in the cytoplasm. b-glucosidase (cellobiose) (EC 3.2.1.21), encoded by GA0070618_0303. Included by getModelFromHomology
- 2 Hydrogen peroxide → 2 H2O + O2 in the cytoplasm. catalase (EC 1.11.1.6), encoded by GA0070618_2122. Included by getModelFromHomology
- ATP + Cobinamide + H+ → Adenosyl cobinamide + Inorganic triphosphate in the cytoplasm. Cobinamide adenyltransferase (EC 2.5.1.17), encoded by GA0070618_3241. Included by getModelFromHomology
- ATP + Cob(I)alamin + H+ → Adenosylcobalamin + Inorganic triphosphate in the cytoplasm. cob(I)alamin adenosyltransferase (EC 2.5.1.17), encoded by GA0070618_3241. Included by getModelFromHomology
- cephalosporin-C + H2O → Acetate + deacetylcephalosporin-C + H+ in the cytoplasm. CEPHALOSPORIN-C-DEACETYLASE-RXN (EC 3.1.1.41), encoded by GA0070618_5945. Included by getModelFromHomology
- cholest-4-en-3-one + H+ + Nicotinamide adenine dinucleotide - reduced + O2 → (25S)-26-hydroxycholest-4-en-3-one + H2O + Nicotinamide adenine dinucleotide in the cytoplasm. cholest-4-en-3-one,NADH:oxygen oxidoreductase (26-hydroxylating), encoded by GA0070618_1466. Included by getModelFromHomology
- trans-cinnamate + H+ + Nicotinamide adenine dinucleotide - reduced + O2 → Nicotinamide adenine dinucleotide + (2E)-3-(5,6-dihydroxycyclohexa-1,3-dien-1-yl)prop-2-enoate in the cytoplasm. cinnamate dioxygenase (EC 1.14.12.19), encoded by GA0070618_3163. Included by getModelFromHomology
- chloroacetate + H2O → Chloride + Glycolate + H+ in the cytoplasm. chloroacetate dehalogenase (EC 3.8.1.3), encoded by GA0070618_5321. Included by getModelFromHomology
- 2-hydroxy-5-carboxymethylmuconatesemialdehyde + H2O + Nicotinamide adenine dinucleotide → 5-carboxymethyl-2-hydroxymuconate + 2 H+ + Nicotinamide adenine dinucleotide - reduced in the cytoplasm. 2-hydroxy-5-carboxymethylmuconate semialdehyde dehydrogenase (EC 1.2.1.60), encoded by GA0070618_0984. Included by getModelFromHomology
- 4 Cu+ + 4 H+ + O2 → 4 Cu2+ + 2 H2O in the cytoplasm. Cuprous Oxidase (Cu+1), encoded by GA0070618_3563. Added via addRxnsGenesMets()
- H2O + Nicotinamide adenine dinucleotide + p-cumicaldehyde → 2 H+ + Nicotinamide adenine dinucleotide - reduced + p-cumate in the cytoplasm. cumic aldehyde dehydrogenase (EC 1.2.1.29), encoded by GA0070618_1176. Included by getModelFromHomology
- ATP + Cob(I)yrinate a,c diamide + H+ → Adenosyl cobyrinate diamide + Inorganic triphosphate in the cytoplasm. cob(I)yrinic acid a,c-diamide adenosyltransferase (EC 2.5.1.17), encoded by GA0070618_3241. Included by getModelFromHomology
- Deoxyadenosine + H2O + H+ → Deoxyinosine + Ammonium in the cytoplasm. Deoxyadenosine deaminase (EC 3.5.4.4), encoded by GA0070618_1192. Included by getModelFromHomology
- chitobiose + H2O → 2 N-Acetyl-D-glucosamine in the cytoplasm. diacetylchitobiose hydrolase (EC 3.2.1.52), encoded by GA0070618_0675. Included by getModelFromHomology
- N-Acetyl-D-glucosamine + 25 CDPglycerol + UDP-N-acetyl-D-mannosamine → 25 CMP + glycerol teichoic acid (n=25), unlinked, unsubstituted + 26 H+ + UDP in the cytoplasm. glycerol teichoic acid synthesis (no sub, n=25), no gene assigned. Included from gap-filling with RAVEN
- 2-Dehydro-3-deoxy-D-gluconate + ATP → 2-Dehydro-3-deoxy-D-gluconate 6-phosphate + ADP + H+ in the cytoplasm. 2-dehydro-3-deoxygluconokinase (EC 2.7.1.45), encoded by GA0070618_3884. Included by getModelFromHomology
- dTDP-3,4-didehydro-2,6-dideoxy-alpha-D-glucose + H+ + Nicotinamide adenine dinucleotide phosphate - reduced → dTDP-4-dehydro-2,6-dideoxy-alpha-D-threo-hexopyranose + Nicotinamide adenine dinucleotide phosphate in the cytoplasm. dTDP-3,4-diketo-2,6-dideoxy-D-glucose 3-ketoreductase;dTDP-2,6-dideoxy-D-glycero-hex-2-enos-4-ulose 3-ketoreductase;dTDP-3,4-didehydro-2,6-dideoxy-alpha-D-glucose reductase (EC 1.1.1.384), encoded by GA0070618_2621. Included by getModelFromHomology
- 1,4-Dihydroxy-6-naphthoate → 1,4-Dihydroxy-2-naphthoate in the cytoplasm. 1,4-dihydroxynaphthoate isomerization (hypothetical reaction), no gene assigned. Included from gap-filling with RAVEN
- 2,5-Dioxopentanoate + H2O + Nicotinamide adenine dinucleotide phosphate → 2-Oxoglutarate + 2 H+ + Nicotinamide adenine dinucleotide phosphate - reduced in the cytoplasm. 2,5-dioxopentanoate:NADP+ 5-oxidoreductase (EC 1.2.1.3), encoded by GA0070618_0962. Included by getModelFromHomology
- H+ + Nicotinamide adenine dinucleotide phosphate - reduced + N,N-dimethylaniline + O2 → N,N-dimethylaniline-N-oxide + H2O + Nicotinamide adenine dinucleotide phosphate in the cytoplasm. dimethylaniline monooxygenase (EC 1.14.13.8), encoded by GA0070618_3824. Included by getModelFromHomology
- 0.0214 dATP + 0.0146 dCTP + 0.0146 dGTP + 0.0214 dTTP → DNA pseudometabolite + 0.07201 H+ + 0.07201 Diphosphate in the cytoplasm. DNA pseudoreaction, no gene assigned. Pseudoreactions added to test for growth in draft model
- DOLICHOLP + GDP-D-mannose → Dolichyl phosphate D-mannose + GDP in the cytoplasm. dolichyl-phosphate mannose synthase;dolichol phosphate mannose synthase (EC 2.4.1.83), encoded by GA0070618_5242. Included by getModelFromHomology
- H+ + Nicotinamide adenine dinucleotide - reduced + trans-heptadec-2-enoyl-[acyl-carrier protein] → Heptadecanoyl-ACP (n-C17:0ACP) + Nicotinamide adenine dinucleotide in the cytoplasm. enoyl-[acyl-carrier-protein] reductase (NADH) (n-C17:0) (EC 1.3.1.9), encoded by GA0070618_4137. Included by getModelFromHomology
- 1-heptadecanoyl-sn-glycerol 3-phosphate + Heptadecanoyl-ACP (n-C17:0ACP) → acyl carrier protein + 1,2-diheptadecanoyl-sn-glycerol 3-phosphate in the cytoplasm. 1-heptadecanoyl-sn-glycerol 3-phosphate O-acyltransferase (n-C17:0) (EC 2.3.1.51), encoded by GA0070618_3329. Included by getModelFromHomology
- CTP + H+ + 1,2-diheptadecanoyl-sn-glycerol 3-phosphate → CDP-1,2-diheptadecanoylglycerol + Diphosphate in the cytoplasm. CDP-diacylglycerol synthetase (n-C17:0) (EC 2.7.7.41), encoded by GA0070618_0506. Included by getModelFromHomology
- 1-heptadecanoyl-sn-glycerol 3-phosphate + Heptadecanoyl-ACP (n-C17:0ACP) → acyl carrier protein + 1,2-diheptadecanoyl-sn-glycerol 3-phosphate in the cytoplasm. 1-heptadecanoyl-sn-glycerol 3-phosphate O-acyltransferase (n-C17:0) (EC 2.3.1.51), encoded by GA0070618_3426. Included by getModelFromHomology
- 1-heptadecanoyl-sn-glycerol 3-phosphate + Heptadecanoyl-ACP (n-C17:0ACP) → acyl carrier protein + 1,2-diheptadecanoyl-sn-glycerol 3-phosphate in the cytoplasm. 1-heptadecanoyl-sn-glycerol 3-phosphate O-acyltransferase (n-C17:0) (EC 2.3.1.51), encoded by GA0070618_3828. Included by getModelFromHomology
- H+ + Nicotinamide adenine dinucleotide phosphate - reduced + trans-heptadec-2-enoyl-[acyl-carrier protein] → Heptadecanoyl-ACP (n-C17:0ACP) + Nicotinamide adenine dinucleotide phosphate in the cytoplasm. enoyl-[acyl-carrier-protein] reductase (NADPH) (n-C17:0) (EC 1.3.1.10), encoded by GA0070618_4137. Included by getModelFromHomology
- H+ + Nicotinamide adenine dinucleotide - reduced + trans-isooctadec-2-enoyl-[acyl-carrier protein] → Isooctadecanoyl-ACP (iso-C18:0ACP) + Nicotinamide adenine dinucleotide in the cytoplasm. enoyl-[acyl-carrier-protein] reductase (NADH) (iso-C18:0) (EC 1.3.1.9), encoded by GA0070618_4137. Included by getModelFromHomology
- 1-isooctadecanoyl-sn-glycerol 3-phosphate + Isooctadecanoyl-ACP (iso-C18:0ACP) → acyl carrier protein + 1,2-diisooctadecanoyl-sn-glycerol 3-phosphate in the cytoplasm. 1-octadecanoyl-sn-glycerol 3-phosphate O-acyltransferase (iso-C18:0) (EC 2.3.1.51), encoded by GA0070618_3329. Included by getModelFromHomology
- CTP + H+ + 1,2-diisooctadecanoyl-sn-glycerol 3-phosphate → CDP-1,2-diisooctadecanoylglycerol + Diphosphate in the cytoplasm. CDP-diacylglycerol synthetase (iso-C18:0) (EC 2.7.7.41), encoded by GA0070618_0506. Included by getModelFromHomology
- 1-isooctadecanoyl-sn-glycerol 3-phosphate + Isooctadecanoyl-ACP (iso-C18:0ACP) → acyl carrier protein + 1,2-diisooctadecanoyl-sn-glycerol 3-phosphate in the cytoplasm. 1-octadecanoyl-sn-glycerol 3-phosphate O-acyltransferase (iso-C18:0) (EC 2.3.1.51), encoded by GA0070618_3426. Included by getModelFromHomology
- 1-isooctadecanoyl-sn-glycerol 3-phosphate + Isooctadecanoyl-ACP (iso-C18:0ACP) → acyl carrier protein + 1,2-diisooctadecanoyl-sn-glycerol 3-phosphate in the cytoplasm. 1-octadecanoyl-sn-glycerol 3-phosphate O-acyltransferase (iso-C18:0) (EC 2.3.1.51), encoded by GA0070618_3828. Included by getModelFromHomology
- H+ + Nicotinamide adenine dinucleotide phosphate - reduced + trans-isooctadec-2-enoyl-[acyl-carrier protein] → Isooctadecanoyl-ACP (iso-C18:0ACP) + Nicotinamide adenine dinucleotide phosphate in the cytoplasm. enoyl-[acyl-carrier-protein] reductase (NADPH) (iso-C18:0) (EC 1.3.1.10), encoded by GA0070618_4137. Included by getModelFromHomology
- ATP + Coenzyme A + Decanoate (n-C10:0) → AMP + Decanoyl-CoA (n-C10:0CoA) + Diphosphate in the cytoplasm. fatty-acid-CoA ligase (decanoate) (EC 6.2.1.3), encoded by GA0070618_1526. Included by getModelFromHomology
- ATP + Coenzyme A + tetradecanoate (n-C14:0) → AMP + Diphosphate + Tetradecanoyl-CoA (n-C14:0CoA) in the cytoplasm. fatty-acid-CoA ligase (tetradecanoate) (EC 6.2.1.3), encoded by GA0070618_1526. Included by getModelFromHomology
- ATP + Coenzyme A + tetradecenoate (n-C14:1) → AMP + Diphosphate + Tetradecenoyl-CoA (n-C14:1CoA) in the cytoplasm. fatty-acid-CoA ligase (tetradecenoate) (EC 6.2.1.3), encoded by GA0070618_1526. Included by getModelFromHomology
- ATP + Coenzyme A + Hexadecanoate (n-C16:0) → AMP + Palmitoyl-CoA (n-C16:0CoA) + Diphosphate in the cytoplasm. fatty-acid-CoA ligase (hexadecanoate) (EC 6.2.1.3), encoded by GA0070618_1526. Included by getModelFromHomology
- ATP + Coenzyme A + Hexadecenoate (n-C16:1) → AMP + Hexadecenoyl-CoA (n-C16:1CoA) + Diphosphate in the cytoplasm. fatty-acid-CoA ligase (hexadecenoate) (EC 6.2.1.3), encoded by GA0070618_1526. Included by getModelFromHomology
- ATP + Coenzyme A + octadecanoate (n-C18:0) → AMP + Diphosphate + Stearoyl-CoA (n-C18:0CoA) in the cytoplasm. fatty-acid-CoA ligase (octadecanoate) (EC 6.2.1.3), encoded by GA0070618_1526. Included by getModelFromHomology
- ATP + Coenzyme A + octadecenoate (n-C18:1) → AMP + Octadecenoyl-CoA (n-C18:1CoA) + Diphosphate in the cytoplasm. fatty-acid-CoA ligase (octadecenoate) (EC 6.2.1.3), encoded by GA0070618_1526. Included by getModelFromHomology
- ATP + Coenzyme A + octanoate (n-C8:0) → AMP + Octanoyl-CoA (n-C8:0CoA) + Diphosphate in the cytoplasm. fatty-acid-CoA ligase (octanoate) (EC 6.2.1.3), encoded by GA0070618_1526. Included by getModelFromHomology
- S-(hydroxymethyl)glutathione + Nicotinamide adenine dinucleotide → S-formylglutathione + H+ + Nicotinamide adenine dinucleotide - reduced in the cytoplasm. S-hydroxymethyl-glutathione dehydrogenase;NAD- and glutathione-dependent formaldehyde dehydrogenase;hydroxymethylglutathione dehydrogenase (NADH) (EC 1.1.1.284), encoded by GA0070618_5053. Included by getModelFromHomology
- S-(hydroxymethyl)glutathione + Nicotinamide adenine dinucleotide phosphate → S-formylglutathione + H+ + Nicotinamide adenine dinucleotide phosphate - reduced in the cytoplasm. S-hydroxymethyl-glutathione dehydrogenase;NAD- and glutathione-dependent formaldehyde dehydrogenase;hydroxymethylglutathione dehydrogenase (NADPH) (EC 1.1.1.284), encoded by GA0070618_5053. Included by getModelFromHomology
- D-Fructose 6-phosphate + Phosphate → Acetyl phosphate + D-Erythrose 4-phosphate + H2O in the cytoplasm. D-fructose-6-phosphate D-erythrose-4-phosphate-lyase (adding phosphate acetyl-phosphate-forming);fructose-6-phosphate phosphoketolase;D-fructose 6-phosphate phosphoketolase (EC 4.1.2.22), encoded by GA0070618_0268. Included by getModelFromHomology
- Acetyl phosphate + ADP → Acetate + ATP in the cytoplasm. ACKr_reverse (EC 2.7.2.1), encoded by GA0070618_3119.
- Acetyl phosphate + Coenzyme A → Acetyl-CoA + Phosphate in the cytoplasm. PTAr_reverse (EC 2.3.1.8), encoded by GA0070618_3120.
- Dihydroxyacetone phosphate + D-Erythrose 4-phosphate → Sedoheptulose 1,7-bisphosphate in the cytoplasm. FBA3_reverse_num1 (EC 4.1.2.13), encoded by GA0070618_1833.
- Sedoheptulose 1,7-bisphosphate → Dihydroxyacetone phosphate + D-Erythrose 4-phosphate in the cytoplasm. Sedoheptulose 1,7-bisphosphate D-glyceraldehyde-3-phosphate-lyase (EC 4.1.2.13), encoded by GA0070618_1833. Included by getModelFromHomology
- Dihydroxyacetone phosphate + Glyceraldehyde 3-phosphate → D-Fructose 1,6-bisphosphate in the cytoplasm. FBA_reverse_num1 (EC 4.1.2.13), encoded by GA0070618_1833.
- D-Fructose 1,6-bisphosphate → Dihydroxyacetone phosphate + Glyceraldehyde 3-phosphate in the cytoplasm. fructose-bisphosphate aldolase (EC 4.1.2.13), encoded by GA0070618_1833. Included by getModelFromHomology
- Dihydroxyacetone phosphate + D-Glyceraldehyde → D-Fructose 1-phosphate in the cytoplasm. FBA2_reverse_num1 (EC 4.1.2.13), encoded by GA0070618_1833.
- D-Fructose 1-phosphate → Dihydroxyacetone phosphate + D-Glyceraldehyde in the cytoplasm. D-Fructose 1-phosphate D-glyceraldehyde-3-phosphate-lyase (EC 4.1.2.13), encoded by GA0070618_1833. Included by getModelFromHomology
- Dihydroxyacetone phosphate + Glycolaldehyde → L-xylulose1-phosphate in the cytoplasm. FBA4_reverse (EC 4.1.2.19), encoded by GA0070618_4556.
- Dihydroxyacetone phosphate + Glyceraldehyde 3-phosphate → beta-D-Fructose 1,6-bisphosphate in the cytoplasm. FBA_1_reverse_num1 (EC 4.1.2.13), encoded by GA0070618_1833.
- beta-D-Fructose 1,6-bisphosphate → Dihydroxyacetone phosphate + Glyceraldehyde 3-phosphate in the cytoplasm. beta-D-fructose-1,6-bisphosphate D-glyceraldehyde-3-phosphate-lyase (glycerone-phosphate-forming) (EC 4.1.2.13), encoded by GA0070618_1833. Included by getModelFromHomology
- Dihydroxyacetone phosphate + H+ + Nicotinamide adenine dinucleotide phosphate - reduced → Glycerol 3-phosphate + Nicotinamide adenine dinucleotide phosphate in the cytoplasm. G3PD2_reverse (EC 1.1.1.94), encoded by GA0070618_0580.
- Dihydroxyacetone phosphate + L-Lactaldehyde → L-Rhamnulose 1-phosphate in the cytoplasm. RMPA_reverse (EC 4.1.2.19), encoded by GA0070618_4556.
- Dihydroxyacetone phosphate + Glyceraldehyde 3-phosphate → D-Tagatose 1,6-biphosphate in the cytoplasm. TGBPA_reverse (EC 4.1.2.40), encoded by GA0070618_5974 and GA0070618_4161.
- Dihydroxyacetone phosphate + Glyceraldehyde 3-phosphate → D-Fructose 1,6-bisphosphate in the cytoplasm. FBA_reverse_num2 (EC 4.1.2.13), encoded by GA0070618_4161.
- D-Fructose 1,6-bisphosphate → Dihydroxyacetone phosphate + Glyceraldehyde 3-phosphate in the cytoplasm. fructose-bisphosphate aldolase (EC 4.1.2.13), encoded by GA0070618_4161. Included by getModelFromHomology
- Dihydroxyacetone phosphate + D-Glyceraldehyde → D-Fructose 1-phosphate in the cytoplasm. FBA2_reverse_num2 (EC 4.1.2.13), encoded by GA0070618_4161.
- D-Fructose 1-phosphate → Dihydroxyacetone phosphate + D-Glyceraldehyde in the cytoplasm. D-Fructose 1-phosphate D-glyceraldehyde-3-phosphate-lyase (EC 4.1.2.13), encoded by GA0070618_4161. Included by getModelFromHomology
- Dihydroxyacetone phosphate + D-Erythrose 4-phosphate → Sedoheptulose 1,7-bisphosphate in the cytoplasm. FBA3_reverse_num2 (EC 4.1.2.13), encoded by GA0070618_4161.
- Sedoheptulose 1,7-bisphosphate → Dihydroxyacetone phosphate + D-Erythrose 4-phosphate in the cytoplasm. Sedoheptulose 1,7-bisphosphate D-glyceraldehyde-3-phosphate-lyase (EC 4.1.2.13), encoded by GA0070618_4161. Included by getModelFromHomology
- Dihydroxyacetone phosphate + Glyceraldehyde 3-phosphate → beta-D-Fructose 1,6-bisphosphate in the cytoplasm. FBA_1_reverse_num2 (EC 4.1.2.13), encoded by GA0070618_4161.
- beta-D-Fructose 1,6-bisphosphate → Dihydroxyacetone phosphate + Glyceraldehyde 3-phosphate in the cytoplasm. beta-D-fructose-1,6-bisphosphate D-glyceraldehyde-3-phosphate-lyase (glycerone-phosphate-forming) (EC 4.1.2.13), encoded by GA0070618_4161. Included by getModelFromHomology
- Glyceraldehyde 3-phosphate + Sedoheptulose 7-phosphate → D-Erythrose 4-phosphate + beta-D-Fructose 6-phosphate in the cytoplasm. sedoheptulose-7-phosphate:D-glyceraldehyde-3-phosphate glyceronetransferase (EC 2.2.1.2), encoded by GA0070618_4061. Included by getModelFromHomology
- D-Erythrose 4-phosphate + D-Fructose 6-phosphate → Glyceraldehyde 3-phosphate + Sedoheptulose 7-phosphate in the cytoplasm. TALA_reverse (EC 2.2.1.2), encoded by GA0070618_4061.
- Glyceraldehyde 3-phosphate + Sedoheptulose 7-phosphate → alpha-D-Ribose 5-phosphate + D-Xylulose 5-phosphate in the cytoplasm. TKT1_reverse (EC 2.2.1.1), encoded by GA0070618_4062.
- Phosphate + D-Xylulose 5-phosphate → Acetyl phosphate + Glyceraldehyde 3-phosphate + H2O in the cytoplasm. phosphoketolase (EC 4.1.2.9), encoded by GA0070618_0268. Included by getModelFromHomology
- D-Fructose 6-phosphate + Glyceraldehyde 3-phosphate → D-Erythrose 4-phosphate + D-Xylulose 5-phosphate in the cytoplasm. TKT2_reverse (EC 2.2.1.1), encoded by GA0070618_4062.
- D-Erythrose 4-phosphate + beta-D-Fructose 6-phosphate → Glyceraldehyde 3-phosphate + Sedoheptulose 7-phosphate in the cytoplasm. TALAb_reverse (EC 2.2.1.2), encoded by GA0070618_4061.
- Glyceraldehyde 3-phosphate → Dihydroxyacetone phosphate in the cytoplasm. TPI_reverse (EC 5.3.1.1), encoded by GA0070618_4055.
- Glyceraldehyde 3-phosphate + Indole → C'-(3-Indolyl)-glycerol 3-phosphate in the cytoplasm. TRPS3_reverse (EC 4.2.1.20), encoded by GA0070618_3949 and GA0070618_3948.
- D-Erythrose 4-phosphate + D-Xylulose 5-phosphate → beta-D-Fructose 6-phosphate + Glyceraldehyde 3-phosphate in the cytoplasm. TKT2h_reverse (EC 2.2.1.1), encoded by GA0070618_4062.
- D-Xylulose 5-phosphate → L-Ribulose 5-phosphate in the cytoplasm. RBP4E_reverse (EC 5.1.3.4), no gene assigned.
- D-Xylulose 5-phosphate → D-Ribulose 5-phosphate in the cytoplasm. RPE_reverse (EC 5.1.3.1), encoded by GA0070618_6402.
- D-Glyceraldehyde + H+ + Nicotinamide adenine dinucleotide - reduced → Glycerol + Nicotinamide adenine dinucleotide in the cytoplasm. alcohol dehydrogenase (glycerol) (EC 1.1.1.72), encoded by GA0070618_0153. Included by getModelFromHomology
- D-Glyceraldehyde + H2O + Nicotinamide adenine dinucleotide → (R)-Glycerate + 2 H+ + Nicotinamide adenine dinucleotide - reduced in the cytoplasm. D-Glyceraldehyde dehydrogenase (EC 1.2.1.3), encoded by GA0070618_0962. Included by getModelFromHomology
- D-Glyceraldehyde + H+ + Nicotinamide adenine dinucleotide - reduced → Glycerol + Nicotinamide adenine dinucleotide in the cytoplasm. alcohol dehydrogenase (glycerol) (EC 1.1.1.72), encoded by GA0070618_3115. Included by getModelFromHomology
- D-Glyceraldehyde + H2O + Nicotinamide adenine dinucleotide → (R)-Glycerate + 2 H+ + Nicotinamide adenine dinucleotide - reduced in the cytoplasm. D-Glyceraldehyde dehydrogenase (EC 1.2.1.3), encoded by GA0070618_0984. Included by getModelFromHomology
- D-Glyceraldehyde + H2O + Nicotinamide adenine dinucleotide → (R)-Glycerate + 2 H+ + Nicotinamide adenine dinucleotide - reduced in the cytoplasm. D-Glyceraldehyde dehydrogenase (EC 1.2.1.3), encoded by GA0070618_1176. Included by getModelFromHomology
- D-Glyceraldehyde + H2O + Nicotinamide adenine dinucleotide → (R)-Glycerate + 2 H+ + Nicotinamide adenine dinucleotide - reduced in the cytoplasm. D-Glyceraldehyde dehydrogenase (EC 1.2.1.3), encoded by GA0070618_5054. Included by getModelFromHomology
- D-Glyceraldehyde + H2O + Nicotinamide adenine dinucleotide → (R)-Glycerate + 2 H+ + Nicotinamide adenine dinucleotide - reduced in the cytoplasm. D-Glyceraldehyde dehydrogenase (EC 1.2.1.3), encoded by GA0070618_5278. Included by getModelFromHomology
- D-Glyceraldehyde + H2O + Nicotinamide adenine dinucleotide → (R)-Glycerate + 2 H+ + Nicotinamide adenine dinucleotide - reduced in the cytoplasm. D-Glyceraldehyde dehydrogenase (EC 1.2.1.3), encoded by GA0070618_5736. Included by getModelFromHomology
- D-Galactonate → 2-Dehydro-3-deoxy-D-galactonate + H2O in the cytoplasm. galactonate dehydratase (EC 4.2.1.6), encoded by GA0070618_3886. Included by getModelFromHomology
- Dihydrolipoylprotein + Nicotinamide adenine dinucleotide → H+ + Lipoylprotein + Nicotinamide adenine dinucleotide - reduced in the cytoplasm. Dihydrolipoamide dehydrogenase (EC 1.8.1.4), encoded by GA0070618_1163. Included by getModelFromHomology
- ATP + GDP → AMP + H+ + Guanosine 3',5'-bis(diphosphate) in the cytoplasm. GDP diphosphokinase (EC 2.7.6.5), encoded by GA0070618_3809. Included by getModelFromHomology
- H2O + Guanosine 3',5'-bis(diphosphate) → GDP + Diphosphate in the cytoplasm. guanosine-3',5'-bis(diphosphate) 3'-diphosphatase (EC 3.1.7.2), encoded by GA0070618_3809. Included by getModelFromHomology
- H2O + Guanosine 3',5'-bis(diphosphate) → GDP + Diphosphate in the cytoplasm. guanosine-3',5'-bis(diphosphate) 3'-diphosphatase (EC 3.1.7.2), encoded by GA0070618_6474. Included by getModelFromHomology
- 4-(gamma-L-glutamylamino)butanal + H2O + Nicotinamide adenine dinucleotide → 4-(gamma-L-glutamylamino)butanoate + 2 H+ + Nicotinamide adenine dinucleotide - reduced in the cytoplasm. gamma-glutamyl-gamma-aminobutyraldehyde dehydrogenase, encoded by GA0070618_0984. Included by getModelFromHomology
- L-gulono-1,4-lactone + O2 → Hydrogen peroxide + L-xylo-hex-3-ulono-1,4-lactone in the cytoplasm. L-gulono-gamma-lactone oxidase;gulonolactone (L-) oxidase, encoded by GA0070618_1561. Included by getModelFromHomology
- L-xylo-hex-3-ulono-1,4-lactone → L-ascorbate + H+ in the cytoplasm. RXN-8784, encoded by GA0070618_1561. Included by getModelFromHomology
- Glycogen → branching glycogen in the cytoplasm. 1,4-alpha-glucan branching enzyme (glycogen -> bglycogen) (EC 2.4.1.18), encoded by GA0070618_0099. Included by getModelFromHomology
- L-gulono-1,4-lactone + H2O → L-gulonate + H+ in the cytoplasm. gluconolactonase (EC 3.1.1.17), encoded by GA0070618_5627. Included by getModelFromHomology
- ATP + beta-D-glucose → ADP + beta-D-glucose-6-phosphate + H+ in the cytoplasm. glucokinase-bglc (EC 2.7.1.2), encoded by GA0070618_2569. Included by getModelFromHomology
- H2O + Nicotinamide adenine dinucleotide phosphate + 5-Oxopentanoate → Glutarate + 2 H+ + Nicotinamide adenine dinucleotide phosphate - reduced in the cytoplasm. glutarate semialdehyde dehydrogenase, encoded by GA0070618_0210. Included by getModelFromHomology
- sn-Glycero-3-phosphocholine + H2O → Choline + Glycerol 3-phosphate + H+ in the cytoplasm. Glycerophosphodiester phosphodiesterase (Glycerophosphocholine) (EC 3.1.4.46), encoded by GA0070618_2062. Included by getModelFromHomology
- Choline + Nicotinamide adenine dinucleotide → Betaine aldehyde + H+ + Nicotinamide adenine dinucleotide - reduced in the cytoplasm. choline dehydrogenase (EC 1.1.1.1, 1.1.99.1), encoded by GA0070618_0153. Included by getModelFromHomology